One subsystem of bin_010 (David-Lee86/min-com-choc), a genome-scale metabolic model of an organism or community that the file does not name: 5 reactions and 2 genes.

reaction | equation | compartment | EC | gene rule | PMID
FPGS | a tetrahydrofolate + L-glutamate + ATP -> a tetrahydrofolate + ADP + phosphate | cytosol | - | bin_010_contig14_172983_173999_+ | -
Formate:tetrahydrofolate ligase (ADP-forming) | a tetrahydrofolate + ATP + formate -> an N10-formyltetrahydrofolate + ADP + phosphate | cytosol | - | - | -
FORMYLTHFGLUSYNTH-RXN | an N10-formyltetrahydrofolate + L-glutamate + ATP -> an N10-formyltetrahydrofolate + ADP + phosphate | cytosol | - | bin_010_contig14_172983_173999_+ | -
5,10-Methylenetetrahydrofolate:glycine hydroxymethyltransferase | L-serine + a tetrahydrofolate <-> glycine + a 5,10-methylenetetrahydrofolate + H2O | cytosol | - | bin_010_contig9_16875_18164_- | -
RXN0-2921 | a 5,10-methylenetetrahydrofolate + L-glutamate + ATP -> a 5,10-methylenetetrahydrofolate + ADP + phosphate | cytosol | - | bin_010_contig14_172983_173999_+ | -

Subsystem: folate polyglutamylation